Citrate cycle (TCA cycle) in Loigolactobacillus backii
Subsystem of Lactobacillus backii strain VTT E-123217 (Tjmoutinho/Lactobacillus), a genome-scale metabolic model of Loigolactobacillus backii. It holds 6 reactions and 6 genes.
The model file names no subsystems; reactions are grouped by the subsystem or pathway that their identifiers have in BiGG, VMH, KEGG or MetaCyc, so a group may be only a fragment of its pathway.

- L-Malate <-> H2O + Fumarate in the cytosol. (S)-malate hydro-lyase (fumarate-forming) (EC 4.2.1.2), encoded by 375175__SBML_DOTTSBML_DOT__peg_._1055 or 375175__SBML_DOTTSBML_DOT__peg_._1056.
- NADP + Isocitrate <-> NADPH + H+ + Oxalosuccinate in the cytosol. Isocitrate:NADP+ oxidoreductase (decarboxylating) (EC 1.1.1.42), encoded by 375175__SBML_DOTTSBML_DOT__peg_._555.
- H+ + Oxalosuccinate -> CO2 + 2-Oxoglutarate in the cytosol. oxalosuccinate carboxy-lyase (2-oxoglutarate-forming) (EC 1.1.1.42, 4.1.1.-), encoded by 375175__SBML_DOTTSBML_DOT__peg_._555.
- Isocitrate <-> H2O + cis-Aconitate in the cytosol. isocitrate hydro-lyase (cis-aconitate-forming) (EC 4.2.1.3), encoded by 375175__SBML_DOTTSBML_DOT__peg_._1579.
- Citrate <-> H2O + cis-Aconitate in the cytosol. citrate hydro-lyase (cis-aconitate-forming) (EC 4.2.1.3, 4.2.1.4), encoded by 375175__SBML_DOTTSBML_DOT__peg_._1579.
- H2O + Acetyl-CoA + Oxaloacetate -> CoA + H+ + Citrate in the cytosol. acetyl-CoA:oxaloacetate C-acetyltransferase (thioester-hydrolysing) (EC 2.3.3.1, 2.3.3.16, 2.3.3.3), encoded by 375175__SBML_DOTTSBML_DOT__peg_._1580 or 375175__SBML_DOTTSBML_DOT__peg_._531.